Secondary transporters in an organism or community that the file does not name
Subsystem of 1018_or_mb1_mdr_rdr_dp_mb2_lib_bz_fix (JorgeAEP/JorgeEspejel_MasterThesis), a genome-scale metabolic model of an organism or community that the file does not name. It holds 4 reactions and 2 genes.
The model file names no subsystems; reactions are grouped by the subsystem or pathway that their identifiers have in BiGG, VMH, KEGG or MetaCyc, so a group may be only a fragment of its pathway.

1. ABG4t2
   4-aminobenzoate-glutamate [extracellular space] + H+ [extracellular space] → 4-aminobenzoate-glutamate [cytosol] + H+ [cytosol]

2. HMR 3951
   Sodium [extracellular space] + Sulfite [extracellular space] → Sodium [cytosol] + Sulfite [cytosol]
   Genes: ALHEKM_00880

3. NAt6
   H+ [extracellular space] + Sodium [extracellular space] → H+ [cytosol] + Sodium [cytosol]
   Genes: ALHEKM_04950

4. D sorbitol transport in via proton symport
   H+ [extracellular space] + D-Sorbitol [extracellular space] → H+ [cytosol] + D-Sorbitol [cytosol]
   MetaNetX MNXR104291